faecalibacterium_taiwanense (brovolia/bacmodel): oleate beta-oxidation
Organism: Faecalibacterium taiwanense
103 reactions and 7 genes.

- CoA + 3-Oxoadipyl-CoA → Acetyl-CoA + Succinyl-CoA in the cytosol. Succinyl-CoA:acetyl-CoA C-acyltransferase (EC 2.3.1.16, 2.3.1.9), encoded by scaffold2_size492260_286. KEGG R00829; MetaNetX MNXR94967.
- 2 Acetyl-CoA ⇌ CoA + Acetoacetyl-CoA in the cytosol. Acetyl-CoA:acetyl-CoA C-acetyltransferase (EC 2.3.1.16, 2.3.1.9), encoded by scaffold2_size492260_286. KEGG R00238; MetaNetX MNXR95194.
- NAD + (S)-3-Hydroxybutyryl-CoA ⇌ H+ + NADH + Acetoacetyl-CoA in the cytosol. (S)-3-Hydroxybutanoyl-CoA:NAD+ oxidoreductase (EC 1.1.1.35), encoded by scaffold2_size492260_288. KEGG R01975; MetaNetX MNXR100541.
- Acetyl-CoA + Propionyl-CoA ⇌ CoA + 2-Methylacetoacetyl-CoA in the cytosol. acetyl-CoA:propanoyl-CoA 2-C-acetyltransferase (EC 2.3.1.16, 2.3.1.9), encoded by scaffold2_size492260_286. KEGG R00927; MetaNetX MNXR95195.
- Acetyl-CoA + Butyryl-CoA ⇌ CoA + 3-Oxohexanoyl-CoA in the cytosol. butanoyl-CoA:acetyl-CoA C-butanoyltransferase (EC 2.3.1.16, 2.3.1.9), encoded by scaffold2_size492260_286. KEGG R01177; MetaNetX MNXR95196.
- NAD + (S)-Hydroxyhexanoyl-CoA ⇌ H+ + NADH + 3-Oxohexanoyl-CoA in the cytosol. (S)-Hydroxyhexanoyl-CoA:NAD+ oxidoreductase (EC 1.1.1.35), encoded by scaffold2_size492260_288. KEGG R04748; MetaNetX MNXR100543.
- Acetyl-CoA + Octanoyl-CoA ⇌ CoA + 3-Oxodecanoyl-CoA in the cytosol. Octanoyl-CoA:acetyl-CoA C-acyltransferase (EC 2.3.1.16, 2.3.1.9), encoded by scaffold2_size492260_286. KEGG R03778; MetaNetX MNXR95198.
- NAD + (S)-Hydroxydecanoyl-CoA ⇌ H+ + NADH + 3-Oxodecanoyl-CoA in the cytosol. (S)-Hydroxydecanoyl-CoA:NAD+ oxidoreductase (EC 1.1.1.35), encoded by scaffold2_size492260_288. KEGG R04743; MetaNetX MNXR100545.
- Acetyl-CoA + Myristoyl-CoA ⇌ CoA + 3-Oxopalmitoyl-CoA in the cytosol. myristoyl-CoA:acetylCoA C-myristoyltransferase (EC 2.3.1.16, 2.3.1.9), encoded by scaffold2_size492260_286. KEGG R03991; MetaNetX MNXR95203.
- NAD + (S)-3-Hydroxyhexadecanoyl-CoA ⇌ H+ + NADH + 3-Oxopalmitoyl-CoA in the cytosol. (S)-3-Hydroxyhexadecanoyl-CoA:NAD+ oxidoreductase (EC 1.1.1.35), encoded by scaffold2_size492260_288. KEGG R04737; MetaNetX MNXR100548.
- Acetyl-CoA + Decanoyl-CoA ⇌ CoA + 3-Oxododecanoyl-CoA in the cytosol. Decanoyl-CoA:acetyl-CoA C-acyltransferase (EC 2.3.1.16, 2.3.1.9), encoded by scaffold2_size492260_286. KEGG R04742; MetaNetX MNXR95200.
- NAD + (S)-3-Hydroxydodecanoyl-CoA ⇌ H+ + NADH + 3-Oxododecanoyl-CoA in the cytosol. (S)-3-Hydroxydodecanoyl-CoA:NAD+ oxidoreductase (EC 1.1.1.35), encoded by scaffold2_size492260_288. KEGG R04741; MetaNetX MNXR100546.
- Acetyl-CoA + Hexanoyl-CoA ⇌ CoA + 3-Oxooctanoyl-CoA in the cytosol. Hexanoyl-CoA:acetyl-CoA C-acyltransferase (EC 2.3.1.16, 2.3.1.9), encoded by scaffold2_size492260_286. KEGG R04747; MetaNetX MNXR109092.
- NAD + (S)-Hydroxyoctanoyl-CoA ⇌ H+ + NADH + 3-Oxooctanoyl-CoA in the cytosol. (S)-Hydroxyoctanoyl-CoA:NAD+ oxidoreductase (EC 1.1.1.35), encoded by scaffold2_size492260_288. KEGG R04745; MetaNetX MNXR100544.
- CoA + Benzoyl acetyl-CoA ⇌ H+ + Acetyl-CoA + Benzoyl-CoA in the cytosol. rxn03796 (EC 2.3.1.16, 2.3.1.9), encoded by scaffold2_size492260_286. KEGG R05506; MetaNetX MNXR109642.
- Acetyl-CoA + Acyl-CoA ⇌ CoA + 3-Oxoacyl-CoA in the cytosol. Acyl-CoA:acetyl-CoA C-acyltransferase (EC 2.3.1.16, 2.3.1.9), encoded by scaffold2_size492260_286. KEGG R00391; MetaNetX MNXR100928.
- NAD + (S)-3-Hydroxyacyl-CoA ⇌ H+ + NADH + 3-Oxoacyl-CoA in the cytosol. (3S)-3-Hydroxyacyl-CoA:NAD+ oxidoreductase (EC 1.1.1.35), encoded by scaffold2_size492260_288. KEGG R01778; MetaNetX MNXR100551.
- Acetyl-CoA + Lauroyl-CoA ⇌ CoA + 3-Oxotetradecanoyl-CoA in the cytosol. Lauroyl-CoA:acetyl-CoA C-acyltransferase (EC 2.3.1.16, 2.3.1.9), encoded by scaffold2_size492260_286. KEGG R03858; MetaNetX MNXR95201.
- H+ + NADH + 3-Oxotetradecanoyl-CoA → NAD + (S)-3-Hydroxytetradecanoyl-CoA in the cytosol. (S)-3-Hydroxytetradecanoyl-CoA:NAD+ oxidoreductase (EC 1.1.1.35), encoded by scaffold2_size492260_288. KEGG R04739; MetaNetX MNXR100547.
- (S)-3-Hydroxytetradecanoyl-CoA ⇌ H2O + (2E)-Tetradecenoyl-CoA in the cytosol. (S)-3-Hydroxytetradecanoyl-CoA hydro-lyase (EC 4.2.1.74), no gene assigned. KEGG R04740; MetaNetX MNXR97891.
- H+ + FAD + Myristoyl-CoA ⇌ FADH2 + (2E)-Tetradecenoyl-CoA in the cytosol. Tetradecanoyl-CoA:(acceptor) 2,3-oxidoreductase (EC 1.3.8.7), encoded by scaffold2_size492260_289 or scaffold6_size222276_116. KEGG R03990; MetaNetX MNXR95300.
- Acetyl-CoA + OPC6-CoA ⇌ CoA + 3-Oxo-OPC8-CoA in the cytosol. rxn07681 (EC 2.3.1.16, 2.3.1.9), encoded by scaffold2_size492260_286. KEGG R07891; MetaNetX MNXR111474.
- NAD + 3-Hydroxy-OPC8-CoA ⇌ H+ + NADH + 3-Oxo-OPC8-CoA in the cytosol. rxn07680 (EC 1.1.1.35), encoded by scaffold2_size492260_288. KEGG R07890; MetaNetX MNXR111473.
- Acetyl-CoA + OPC4-CoA ⇌ CoA + 3-Oxo-OPC6-CoA in the cytosol. rxn07685 (EC 2.3.1.16, 2.3.1.9), encoded by scaffold2_size492260_286. KEGG R07895; MetaNetX MNXR111478.
- NAD + 3-Hydroxy-OPC6-CoA ⇌ H+ + NADH + 3-Oxo-OPC6-CoA in the cytosol. rxn07684 (EC 1.1.1.35), encoded by scaffold2_size492260_288. KEGG R07894; MetaNetX MNXR111477.
- Acetyl-CoA + (+)-7-Isojasmonic acid CoA ⇌ CoA + 3-Oxo-OPC4-CoA in the cytosol. rxn07689 (EC 2.3.1.16, 2.3.1.9), encoded by scaffold2_size492260_286. KEGG R07899; MetaNetX MNXR111482.
- NAD + 3-Hydroxy-OPC4-CoA ⇌ H+ + NADH + 3-Oxo-OPC4-CoA in the cytosol. rxn07688 (EC 1.1.1.35), encoded by scaffold2_size492260_288. KEGG R07898; MetaNetX MNXR111481.
- Acetyl-CoA + (4Z,7Z,10Z,13Z,16Z,19Z)-Docosahexaenoyl-CoA ⇌ CoA + (6Z,9Z,12Z,15Z,18Z,21Z)-3-Oxotetracosahexa-6,9,12,15,18,21-enoyl-CoA in the cytosol. rxn07727 (EC 2.3.1.16, 2.3.1.9), encoded by scaffold2_size492260_286. KEGG R07937; MetaNetX MNXR111520.
- NAD + (6Z,9Z,12Z,15Z,18Z,21Z)-3-Hydroxytetracosahexa-6,9,12,15,18,21- enoyl-CoA ⇌ H+ + NADH + (6Z,9Z,12Z,15Z,18Z,21Z)-3-Oxotetracosahexa-6,9,12,15,18,21-enoyl-CoA in the cytosol. rxn07726 (EC 1.1.1.35, 1.1.1.211), encoded by scaffold2_size492260_288. KEGG R07936; MetaNetX MNXR111519.
- Acetyl-CoA + (4Z,7Z,10Z,13Z,16Z)-Docosapentaenoyl-CoA ⇌ CoA + (6Z,9Z,12Z,15Z,18Z)-3-Oxotetracosapenta-6,9,12,15,18-enoyl-CoA in the cytosol. rxn07743 (EC 2.3.1.16, 2.3.1.9), encoded by scaffold2_size492260_286. KEGG R07953; MetaNetX MNXR111536.
- NAD + (6Z,9Z,12Z,15Z,18Z)-3-Hydroxytetracosapenta-6,9,12,15,18-enoyl-CoA ⇌ H+ + NADH + (6Z,9Z,12Z,15Z,18Z)-3-Oxotetracosapenta-6,9,12,15,18-enoyl-CoA in the cytosol. rxn07742 (EC 1.1.1.35, 1.1.1.211), encoded by scaffold2_size492260_288. KEGG R07952; MetaNetX MNXR111535.
- CoA + 7-Methyl-3-oxo-6-octenoyl-CoA ⇌ Acetyl-CoA + 5-Methylhex-4-enoyl-CoA in the cytosol. 7-methyl-3-oxo-6-octenoyl-CoA:acetyl-CoA C-acyltransferase (EC 2.3.1.16, 2.3.1.9), encoded by scaffold2_size492260_286. KEGG R08091; MetaNetX MNXR111670.
- CoA + 5-Methyl-3-oxo-4-hexenoyl-CoA ⇌ H+ + Acetyl-CoA + Dimethylacryloyl-CoA in the cytosol. 3-methylcrotonyl-CoA:acetyl-CoA C-acyltransferase (EC 2.3.1.16, 2.3.1.9), encoded by scaffold2_size492260_286. KEGG R08095; MetaNetX MNXR111674.
- ATP + CoA + Butyrate → PPi + H+ + AMP + Butyryl-CoA in the cytosol. Butanoate:CoA ligase (AMP-forming) (EC 6.2.1.2, 6.2.1.3), encoded by scaffold1_size448814_120. KEGG R01176; MetaNetX MNXR106852.
- ATP + CoA + Palmitate → PPi + H+ + AMP + Palmitoyl-CoA in the cytosol. Palmitate:CoA ligase (AMP-forming) (EC 6.2.1.2, 6.2.1.3), encoded by scaffold1_size448814_120. KEGG R01280; MetaNetX MNXR99153.
- H+ + FAD + Palmitoyl-CoA → FADH2 + (2E)-Hexadecenoyl-CoA in the cytosol. Palmitoyl-CoA:oxygen 2-oxidoreductase (EC 1.3.8.7), encoded by scaffold2_size492260_289 or scaffold6_size222276_116. KEGG R01279; MetaNetX MNXR95301.
- (S)-3-Hydroxyhexadecanoyl-CoA ⇌ H2O + (2E)-Hexadecenoyl-CoA in the cytosol. (S)-3-Hydroxyhexadecanoyl-CoA hydro-lyase (EC 4.2.1.74), no gene assigned. KEGG R04738; MetaNetX MNXR97892.
- O2 + 2 Isobutyryl-CoA → 2 H2O + 2 Methacrylyl-CoA in the cytosol. 2-Methylpropanoyl-CoA:oxygen 2,3-oxidoreductase (EC 1.3.8.1), encoded by scaffold2_size492260_289 or scaffold6_size222276_116.
- H2O + Methacrylyl-CoA ⇌ (S)-3-Hydroxyisobutyryl-CoA in the cytosol. (S)-3-Hydroxyisobutyryl-CoA hydro-lyase (EC 4.2.1.150), no gene assigned. MetaNetX MNXR97885.
- (S)-3-Hydroxybutyryl-CoA ⇌ H2O + Crotonyl-CoA in the cytosol. (S)-3-Hydroxybutanoyl-CoA hydro-lyase (EC 4.2.1.150), encoded by scaffold2_size492260_287 or scaffold5_size311984_113. KEGG R03026; MetaNetX MNXR97883.
- FADH2 + Crotonyl-CoA → H+ + FAD + Butyryl-CoA in the cytosol. Butanoyl-CoA:oxygen 2-oxidoreductase (EC 1.3.8.1), encoded by scaffold2_size492260_289 or scaffold6_size222276_116. KEGG R01175; MetaNetX MNXR95302.
- (R)-3-Hydroxybutanoyl-CoA ⇌ H2O + Crotonyl-CoA in the cytosol. (3R)-3-Hydroxybutanoyl-CoA hydro-lyase (EC 4.2.1.150), encoded by scaffold2_size492260_287 or scaffold5_size311984_113. KEGG R03027; MetaNetX MNXR107898.
- H2O + H+ + Crotonyl-CoA ⇌ 3-Hydroxybutanoyl-CoA in the cytosol. rxn03874 (EC 4.2.1.150), encoded by scaffold2_size492260_287 or scaffold5_size311984_113. KEGG R05595; MetaNetX MNXR109706.
- 3-Hydroxypropanoyl-CoA ⇌ H2O + Acrylyl-CoA in the cytosol. 3-Hydroxypropionyl-CoA hydro-lyase (EC 4.2.1.116), no gene assigned. KEGG R03045; MetaNetX MNXR100691.
- O2 + 2 2-Methylbutyryl-CoA → 2 H2O + 2 Tiglyl-CoA in the cytosol. (S)-2-methylbutanoyl-CoA:oxygen 2,3-oxidoreductase (EC 1.3.8.1), encoded by scaffold2_size492260_289 or scaffold6_size222276_116.
- 2-methyl-3-hydroxy-butyryl-CoA ⇌ H2O + Tiglyl-CoA in the cytosol. (2S,3S)-3-Hydroxy-2-methylbutanoyl-CoA hydro-liase (EC 4.2.1.150), no gene assigned. KEGG R04204; MetaNetX MNXR97894.
- H+ + FAD + Isovaleryl-CoA → FADH2 + Dimethylacryloyl-CoA in the cytosol. 3-Methylbutanoyl-CoA:(acceptor) 2,3-oxidoreductase (EC 1.3.8.4), encoded by scaffold2_size492260_289 or scaffold6_size222276_116. KEGG R04095; MetaNetX MNXR95318.
- (S)-3-Hydroxydodecanoyl-CoA ⇌ H2O + (2E)-Dodecenoyl-CoA in the cytosol. (S)-3-Hydroxydodecanoyl-CoA hydro-lyase (EC 4.2.1.74), no gene assigned. KEGG R04170; MetaNetX MNXR97890.
- H+ + FAD + Lauroyl-CoA ⇌ FADH2 + (2E)-Dodecenoyl-CoA in the cytosol. Lauroyl-CoA:(acceptor) 2,3-oxidoreductase (EC 1.3.8.7), encoded by scaffold2_size492260_289 or scaffold6_size222276_116. KEGG R03857; MetaNetX MNXR95299.
- (S)-Hydroxydecanoyl-CoA ⇌ H2O + (2E)-Decenoyl-CoA in the cytosol. (S)-Hydroxydecanoyl-CoA hydro-lyase (EC 4.2.1.74), no gene assigned. KEGG R04744; MetaNetX MNXR97889.
- H+ + FAD + Decanoyl-CoA ⇌ FADH2 + (2E)-Decenoyl-CoA in the cytosol. Decanoyl-CoA:(acceptor) 2,3-oxidoreductase (EC 1.3.8.7), encoded by scaffold2_size492260_289 or scaffold6_size222276_116. KEGG R04754; MetaNetX MNXR109095.
- (S)-Hydroxyoctanoyl-CoA ⇌ H2O + (2E)-Octenoyl-CoA in the cytosol. (S)-Hydroxyoctanoyl-CoA hydro-lyase (EC 4.2.1.74), no gene assigned. KEGG R04746; MetaNetX MNXR97888.
- H+ + FAD + Octanoyl-CoA ⇌ FADH2 + (2E)-Octenoyl-CoA in the cytosol. Octanoyl-CoA:oxygen 2-oxidoreductase (EC 1.3.8.7), encoded by scaffold2_size492260_289 or scaffold6_size222276_116. KEGG R03777; MetaNetX MNXR95304.
- (S)-Hydroxyhexanoyl-CoA ⇌ H2O + (2E)-Hexenoyl-CoA in the cytosol. (S)-Hydroxyhexanoyl-CoA hydro-lyase (EC 4.2.1.74), no gene assigned. KEGG R04749; MetaNetX MNXR97886.
- H+ + FAD + Hexanoyl-CoA ⇌ FADH2 + (2E)-Hexenoyl-CoA in the cytosol. Hexanoyl-CoA:(acceptor) 2,3-oxidoreductase (EC 1.3.8.1), encoded by scaffold2_size492260_289 or scaffold6_size222276_116. KEGG R04751; MetaNetX MNXR109093.
- NAD + 3alpha,7alpha,24-Trihydroxy-5beta-cholestanoyl-CoA ⇌ H+ + NADH + 3alpha,7alpha-Dihydroxy-5beta-24-oxocholestanoyl-CoA in the cytosol. 3alpha,7alpha,24-trihydroxy-5beta-cholestanoyl-CoA:NAD+ oxidoreductase (EC 1.1.1.35), encoded by scaffold2_size492260_288. KEGG R04810; MetaNetX MNXR109134.
- CoA + 3alpha,7alpha-Dihydroxy-5beta-24-oxocholestanoyl-CoA → Propionyl-CoA + Chenodeoxyglycocholoyl-CoA in the cytosol. acetyl-CoA C-acyltransferase, putative / 3-ketoacyl-CoA thiolase, putative (EC 2.3.1.16, 2.3.1.9), encoded by scaffold2_size492260_286.
- 2 H+ + FAD + Propionyl-CoA → Acrylyl-CoA + FADH2 in the cytosol. Propanoyl-CoA:(acceptor) 2,3-oxidoreductase (EC 1.3.8.1), encoded by scaffold2_size492260_289 or scaffold6_size222276_116. KEGG R00924; MetaNetX MNXR103101.
- 2 H+ + Propionyl-CoA + Electron-transferring flavoprotein → Acrylyl-CoA + Reduced electron-transferring flavoprotein in the cytosol. Propanoyl-CoA:(acceptor) 2,3-oxidoreductase (EC 1.3.8.7), encoded by scaffold2_size492260_289 or scaffold6_size222276_116. KEGG R04432; MetaNetX MNXR108886.
- NAD + 3alpha,7alpha,12alpha,24-Tetrahydroxy-5beta-cholestanoyl-CoA ⇌ H+ + NADH + 3alpha,7alpha,12alpha-Trihydroxy-5beta-24-oxocholestanoyl-CoA in the cytosol. 3alpha,7alpha,12alpha,24-tetrahydroxy-5beta-cholestanoyl-CoA:NAD+ oxidoreductase (EC 1.1.1.35), encoded by scaffold2_size492260_288. KEGG R04812; MetaNetX MNXR109136.
- NAD + (24R,25R)-3alpha,7alpha,12alpha,24-Tetrahydroxy-5beta-cholestan-26- oyl-CoA ⇌ H+ + NADH + 3alpha,7alpha,12alpha-Trihydroxy-5beta-24-oxocholestanoyl-CoA in the cytosol. 3alpha,7alpha,12alpha,24-tetrahydroxy-5beta-cholestanoyl-CoA:NAD+ oxidoreductase (EC 1.1.1.35), encoded by scaffold2_size492260_288.
- NAD + (Hydroxymethylphenyl)succinyl-CoA ⇌ H+ + NADH + Benzoylsuccinyl-CoA in the cytosol. (3S)-3-Hydroxyacyl-CoA:NAD+ oxidoreductase (EC 1.1.1.35), encoded by scaffold2_size492260_288. KEGG R05575; MetaNetX MNXR109693.
- H+ + NADH + 3-Oxoadipyl-CoA → NAD + (3S)-3-Hydroxyadipyl-CoA in the cytosol. (S)-3-hydroxyacyl-CoA:NAD+ oxidoreductase (EC 1.1.1.35), encoded by scaffold2_size492260_288. KEGG R06941; MetaNetX MNXR100555.
- ATP + CoA + fa1 → PPi + AMP + fa1coa in the cytosol. FACOAL140(ISO) (EC 6.2.1.2, 6.2.1.3), encoded by scaffold1_size448814_120.
- ATP + CoA + fa4 → PPi + AMP + fa4coa in the cytosol. FACOAL150(anteiso) (EC 6.2.1.2, 6.2.1.3), encoded by scaffold1_size448814_120.
- ATP + CoA + fa3 → PPi + AMP + fa3coa in the cytosol. FACOAL150(ISO) (EC 6.2.1.2, 6.2.1.3), encoded by scaffold1_size448814_120.
- ATP + CoA + fa6 → PPi + AMP + fa6coa in the cytosol. FACOAL160(ISO) (EC 6.2.1.2, 6.2.1.3), encoded by scaffold1_size448814_120.
- ATP + CoA + fa12 → PPi + AMP + fa12coa in the cytosol. FACOAL170(anteiso) (EC 6.2.1.2, 6.2.1.3), encoded by scaffold1_size448814_120.
- ATP + CoA + fa11 → PPi + AMP + fa11coa in the cytosol. FACOAL170(ISO) (EC 6.2.1.2, 6.2.1.3), encoded by scaffold1_size448814_120.
- ATP + CoA + Myristic acid → PPi + H+ + AMP + Myristoyl-CoA in the cytosol. acyl-coenzyme A ligase (EC 6.2.1.2, 6.2.1.3), encoded by scaffold1_size448814_120.
- (S)-3-Hydroxyacyl-CoA ⇌ H2O + trans-2-Enoyl-CoA in the cytosol. (3S)-3-Hydroxyacyl-CoA hydro-lyase (EC 4.2.1.74), no gene assigned. KEGG R02685; MetaNetX MNXR107667.
- 3-Hydroxy-OPC8-CoA ⇌ H2O + trans-2-Enoyl-OPC8-CoA in the cytosol. rxn07679 (EC 4.2.1.74), no gene assigned. KEGG R07889; MetaNetX MNXR111472.
- 3-Hydroxy-OPC6-CoA ⇌ H2O + trans-2-Enoyl-OPC6-CoA in the cytosol. rxn07683 (EC 4.2.1.74), no gene assigned. KEGG R07893; MetaNetX MNXR111476.
- 3-Hydroxy-OPC4-CoA ⇌ H2O + trans-2-Enoyl-OPC4-CoA in the cytosol. rxn07687 (EC 4.2.1.74), no gene assigned. KEGG R07897; MetaNetX MNXR111480.
- NAD + 3-Hydroxy-5-methylhex-4-enoyl-CoA ⇌ H+ + NADH + 5-Methyl-3-oxo-4-hexenoyl-CoA in the cytosol. 3-hydroxy-5-methylhex-4-enoyl-CoA:NAD+ oxidoreductase (EC 1.1.1.35), encoded by scaffold2_size492260_288. KEGG R08094; MetaNetX MNXR111673.
- ATP [cytosol] + CoA [cytosol] + H+ [extracellular space] + Decanoate [extracellular space] → PPi [cytosol] + 2 H+ [cytosol] + AMP [cytosol] + Decanoyl-CoA [cytosol]. fatty-acid-CoA ligase (decanoate transport via vectoral Co-A coupling) (EC 6.2.1.2, 6.2.1.3), encoded by scaffold1_size448814_120.
- ATP [cytosol] + CoA [cytosol] + H+ [extracellular space] + ddca [extracellular space] → PPi [cytosol] + 2 H+ [cytosol] + AMP [cytosol] + Lauroyl-CoA [cytosol]. fatty-acid-CoA ligase (dodecanoate transport via vectoral Co-A coupling) (EC 6.2.1.2, 6.2.1.3), encoded by scaffold1_size448814_120.
- ATP [cytosol] + CoA [cytosol] + H+ [extracellular space] + Myristic acid [extracellular space] → PPi [cytosol] + 2 H+ [cytosol] + AMP [cytosol] + Myristoyl-CoA [cytosol]. fatty-acid-CoA ligase (tetradecanoate transport via vectoral Co-A coupling) (EC 6.2.1.2, 6.2.1.3), encoded by scaffold1_size448814_120.
- ATP [cytosol] + CoA [cytosol] + H+ [extracellular space] + tetradecenoate [extracellular space] → PPi [cytosol] + H+ [cytosol] + AMP [cytosol] + Tetradecenoyl-CoA [cytosol]. fatty-acid-CoA ligase (tetradecenoate transport via vectoral Co-A coupling) (EC 6.2.1.2, 6.2.1.3), encoded by scaffold1_size448814_120.
- ATP [cytosol] + CoA [cytosol] + H+ [extracellular space] + Palmitate [extracellular space] → PPi [cytosol] + 2 H+ [cytosol] + AMP [cytosol] + Palmitoyl-CoA [cytosol]. fatty-acid-CoA ligase (hexadecanoate transport via vectoral Co-A coupling) (EC 6.2.1.2, 6.2.1.3), encoded by scaffold1_size448814_120.
- ATP [cytosol] + CoA [cytosol] + H+ [extracellular space] + hexadecenoate [extracellular space] → PPi [cytosol] + H+ [cytosol] + AMP [cytosol] + Hexadecenoyl-CoA [cytosol]. fatty-acid-CoA ligase (hexadecenoate transport via vectoral Co-A coupling) (EC 6.2.1.2, 6.2.1.3), encoded by scaffold1_size448814_120.
- ATP [cytosol] + CoA [cytosol] + H+ [extracellular space] + ocdca [extracellular space] → PPi [cytosol] + 2 H+ [cytosol] + AMP [cytosol] + strcoa [cytosol]. fatty-acid-CoA ligase (octadecanoate transport via vectoral Co-A coupling) (EC 6.2.1.2, 6.2.1.3), encoded by scaffold1_size448814_120.
- 2 H+ + FAD + strcoa → FADH2 + (2E)-Octadecenoyl-CoA in the cytosol. acyl-CoA dehydrogenase (octadecanoyl-CoA) (EC 1.3.8.7), encoded by scaffold2_size492260_289 or scaffold6_size222276_116.
- ATP [cytosol] + CoA [cytosol] + H+ [extracellular space] + octadecenoate [extracellular space] → PPi [cytosol] + H+ [cytosol] + AMP [cytosol] + Octadecenoyl-CoA [cytosol]. fatty-acid-CoA ligase (octadecenoate transport via vectoral Co-A coupling) (EC 6.2.1.2, 6.2.1.3), encoded by scaffold1_size448814_120.
- ATP [cytosol] + CoA [cytosol] + H+ [extracellular space] + Hexanoate [extracellular space] → PPi [cytosol] + 2 H+ [cytosol] + AMP [cytosol] + Hexanoyl-CoA [cytosol]. fatty-acid-CoA ligase (hexanoate transport via vectoral Co-A coupling) (EC 6.2.1.2, 6.2.1.3), encoded by scaffold1_size448814_120.
- ATP [cytosol] + CoA [cytosol] + H+ [extracellular space] + octanoate [extracellular space] → PPi [cytosol] + 2 H+ [cytosol] + AMP [cytosol] + Octanoyl-CoA [cytosol]. fatty-acid-CoA ligase (octanoate transport via vectoral Co-A coupling) (EC 6.2.1.2, 6.2.1.3), encoded by scaffold1_size448814_120.
- NAD + (S)-3-Hydroxyoctadecanoyl-CoA → H+ + NADH + 3-Oxostearoyl-CoA in the cytosol. 3-hydroxyacyl-CoA dehydrogenase (3-oxooctadecanoyl-CoA) (EC 1.1.1.35), encoded by scaffold2_size492260_288.
- CoA + 3-Oxostearoyl-CoA → H+ + Acetyl-CoA + Palmitoyl-CoA in the cytosol. 3-ketoacyl-CoA thiolase (EC 2.3.1.16, 2.3.1.9), encoded by scaffold2_size492260_286.
- ATP + CoA + octanoate → PPi + H+ + AMP + Octanoyl-CoA in the cytosol. octanoyl-CoA ligase (EC 6.2.1.2, 6.2.1.3), encoded by scaffold1_size448814_120. MetaNetX MNXR99205.
- ATP + CoA + octadecynoate → PPi + AMP + Octadecynoyl-CoA in the cytosol. fatty-acid--CoA ligase (octadecynoate) (EC 6.2.1.2, 6.2.1.3), encoded by scaffold1_size448814_120.
- ATP + CoA + ocdca → PPi + H+ + AMP + strcoa in the cytosol. acyl-coenzyme A ligase (EC 6.2.1.2, 6.2.1.3), encoded by scaffold1_size448814_120. MetaNetX MNXR99164.
- ATP + CoA + ddca → PPi + H+ + AMP + Lauroyl-CoA in the cytosol. acyl-coenzyme A ligase (EC 6.2.1.2, 6.2.1.3), encoded by scaffold1_size448814_120. MetaNetX MNXR120051.
- ATP + CoA + Decanoate → PPi + H+ + AMP + Decanoyl-CoA in the cytosol. fatty-acid--CoA ligase (decanoate), peroxisomal (EC 6.2.1.2, 6.2.1.3), encoded by scaffold1_size448814_120. MetaNetX MNXR118203.
- ATP + CoA + Fatty acid (Iso-C16:1) ⇌ PPi + H+ + AMP + Iso-C16:1 CoA in the cytosol. fatty-acid--CoA ligase (Iso-C16:1) (EC 6.2.1.2, 6.2.1.3), encoded by scaffold1_size448814_120.
- ATP + CoA + Fatty acid (Anteiso-C17:1) ⇌ PPi + H+ + AMP + Anteiso-C17:1 CoA in the cytosol. fatty-acid--CoA ligase (anteiso-C17:1) (EC 6.2.1.2, 6.2.1.3), encoded by scaffold1_size448814_120.
- ATP + CoA + Fatty acid (Iso-C17:1) ⇌ PPi + H+ + AMP + Iso-C17:1 CoA in the cytosol. fatty-acid--CoA ligase (Iso-C17:1) (EC 6.2.1.2, 6.2.1.3), encoded by scaffold1_size448814_120.
- ATP + CoA + fa1 → PPi + AMP + Iso-C14:0 CoA in the cytosol. fatty-acid--CoA ligase (Iso-C14:0) (EC 6.2.1.2, 6.2.1.3), encoded by scaffold1_size448814_120.
- ATP + CoA + fa4 → PPi + AMP + Anteiso-C15:0 CoA in the cytosol. fatty-acid--CoA ligase (anteiso-C15:0) (EC 6.2.1.2, 6.2.1.3), encoded by scaffold1_size448814_120.
- ATP + CoA + fa3 → PPi + AMP + Iso-C15:0 CoA in the cytosol. fatty-acid--CoA ligase (Iso-C15:0) (EC 6.2.1.2, 6.2.1.3), encoded by scaffold1_size448814_120.
- ATP + CoA + fa6 → PPi + AMP + Iso-C16:0 CoA in the cytosol. fatty-acid--CoA ligase (Iso-C16:0) (EC 6.2.1.2, 6.2.1.3), encoded by scaffold1_size448814_120.
- ATP + CoA + fa11 → PPi + AMP + Iso-C17:0 CoA in the cytosol. fatty-acid--CoA ligase (Iso-C17:0) (EC 6.2.1.2, 6.2.1.3), encoded by scaffold1_size448814_120.
- ATP + CoA + Oleate → PPi + H+ + AMP + cis-octadec-9-enoyl-coa in the cytosol. acyl coa transferase (c18:1(c9)) (EC 6.2.1.2, 6.2.1.3), encoded by scaffold1_size448814_120. MetaNetX MNXR122919.
- NAD + (2R)-3-hydroxy-2-methylpropanoate ⇌ H+ + NADH + (2S)-2-methyl-3-oxopropanoate in the cytosol. 3-Hydroxy-2-methylpropanoate:NAD+ oxidoreductase (EC 1.1.1.35), encoded by scaffold2_size492260_288.

Genes: scaffold2_size492260_286, scaffold2_size492260_289, scaffold6_size222276_116, scaffold1_size448814_120, scaffold2_size492260_288, scaffold2_size492260_287, scaffold5_size311984_113